Beta-alanine metabolism in Erysipelotrichaceae nov ERR1203923
Subsystem of AGORA2 Erysipelotrichaceae nov ERR1203923, a genome-scale metabolic model of Erysipelotrichaceae nov ERR1203923, version 2.01. It holds 3 reactions and 1 gene.

1. Aminobutyraldehyde Dehydrogenase, EC 1.2.1.-, 1.2.1.19, 1.2.1.3
   4-Aminobutanal + H2O + NAD+ → 4-Aminobutanoate + 2 H+ + NADH  (cytosol)
   Genes: ERR1203923.contigs.RAST.CDS.3289

2. 4-Aminobutyraldehyde:nad[c]+ oxidoreductase, EC 1.2.1.3
   4-Aminobutanal + H2O + NADP+ ⇌ 4-Aminobutanoate + 2 H+ + NADPH  (cytosol)
   Genes: ERR1203923.contigs.RAST.CDS.3289

3. Beta-Aminopropion Aldehyde:NAD+ Oxidoreductase
   beta-Aminopropion aldehyde + H2O + NAD+ → beta-alanine + 2 H+ + NADH  (cytosol)
   Genes: ERR1203923.contigs.RAST.CDS.3289